Pathway: Biosynthesis of secondary metabolites - Primulina tabacum (part 2 of 3)
KEGG pathway ptab01110
Organism: Primulina tabacum (Eukaryotes > Plants > Eudicots > African violet family)
Projected from a reference pathway through KEGG orthologs, so not all of it need apply to this organism.
Only part of this genome's gene assignments is listed here.

Further reactions
* Caffeoyl-CoA <=> Feruloyl-CoA. S-Adenosyl-L-methionine + Caffeoyl-CoA <=> S-Adenosyl-L-homocysteine + Feruloyl-CoA (R01942, EC 2.1.1.104). Catalysed by caffeoyl-CoA O-methyltransferase: 142505563, 142539878.
* 5-Hydroxyconiferaldehyde <=> Sinapoyl aldehyde. 5-Hydroxyconiferaldehyde + S-Adenosyl-L-methionine <=> Sinapoyl aldehyde + S-Adenosyl-L-homocysteine (R06576, EC 2.1.1.68). Catalysed by caffeic acid 3-O-methyltransferase / acetylserotonin O-methyltransferase / flavone 3'-O-methyltransferase: 142524122, 142526410, 142532059, 142533018, 142534064, 142535430.
* ent-Copalyl diphosphate <=> ent-Kaurene. ent-Copalyl diphosphate <=> ent-Kaurene + Diphosphate (R05092, EC 4.2.3.19). Catalysed by ent-kaurene synthase: 142522890.
* Isopentenyl phosphate <=> Isopentenyl diphosphate. ATP + Isopentenyl phosphate <=> ADP + Isopentenyl diphosphate (R10093, EC 2.7.4.26). Catalysed by isopentenyl phosphate kinase: 142522789.
* (R)-2,3-Dihydroxy-3-methylbutanoate <=> 3-Methyl-2-oxobutanoic acid. (R)-2,3-Dihydroxy-3-methylbutanoate <=> 3-Methyl-2-oxobutanoic acid + H2O (R04441, EC 4.2.1.9). Catalysed by dihydroxy-acid dehydratase: 142518597.
* (R)-2,3-Dihydroxy-3-methylpentanoate <=> (S)-3-Methyl-2-oxopentanoic acid. (R)-2,3-Dihydroxy-3-methylpentanoate <=> (S)-3-Methyl-2-oxopentanoic acid + H2O (R05070, EC 4.2.1.9). Catalysed by dihydroxy-acid dehydratase: 142518597.
* 5-Aminolevulinate <=> Porphobilinogen. 2 5-Aminolevulinate <=> Porphobilinogen + 2 H2O (R00036, EC 4.2.1.24). Catalysed by porphobilinogen synthase: 142552923.
* Coproporphyrinogen III <=> Protoporphyrinogen IX. Coproporphyrinogen III + Oxygen <=> Protoporphyrinogen IX + 2 CO2 + 2 H2O (R03220, EC 1.3.3.3). Catalysed by coproporphyrinogen III oxidase: 142551120.
* D-Ribulose 1,5-bisphosphate <=> 2-Phosphoglycolate + 3-Phospho-D-glycerate. D-Ribulose 1,5-bisphosphate + Oxygen <=> 3-Phospho-D-glycerate + 2-Phosphoglycolate (R03140, EC 4.1.1.39). Catalysed by ribulose-bisphosphate carboxylase large chain: 142550195, rbcL (77637847); ribulose-bisphosphate carboxylase small chain: 142549365.
* Glycolate + Oxygen <=> Glyoxylate + Hydrogen peroxide (R00475, EC 1.1.3.15). Catalysed by (S)-2-hydroxy-acid oxidase: 142518001.
* Hydroxypyruvate <=> D-Glycerate. D-Glycerate + NADP+ <=> Hydroxypyruvate + NADPH + H+ (R01392, EC 1.1.1.79). Catalysed by glyoxylate/succinic semialdehyde reductase: 142546263.
* D-Glycerate <=> 3-Phospho-D-glycerate. ATP + D-Glycerate <=> ADP + 3-Phospho-D-glycerate (R01514, EC 2.7.1.31). Catalysed by D-glycerate 3-kinase: 142546726.
* Glycine <=> Ammonia. Glycine + Tetrahydrofolate + NAD+ <=> 5,10-Methylenetetrahydrofolate + Ammonia + CO2 + NADH + H+ (R01221, EC 1.4.1.27). Catalysed by dihydrolipoyl dehydrogenase: 142528050, 142547304, 142551344.
* (+)-Pinoresinol <=> Lariciresinol. Lariciresinol + NADP+ <=> (+)-Pinoresinol + NADPH + H+ (R10225, EC 1.23.1.1). Catalysed by pinoresinol/lariciresinol reductase: 142551046.
* Lariciresinol <=> Secoisolariciresinol. Secoisolariciresinol + NADP+ <=> Lariciresinol + NADPH + H+ (R10226, EC 1.23.1.2). Catalysed by pinoresinol/lariciresinol reductase: 142551046.
* 5-Amino-6-(5'-phospho-D-ribitylamino)uracil <=> 5-Amino-6-(1-D-ribitylamino)uracil. 5-Amino-6-(5'-phospho-D-ribitylamino)uracil + H2O <=> 5-Amino-6-(1-D-ribitylamino)uracil + Orthophosphate (R07280, EC 3.1.3.104). Catalysed by FMN hydrolase / 5-amino-6-(5-phospho-D-ribitylamino)uracil phosphatase: 142532826.
* 6,7-Dimethyl-8-(D-ribityl)lumazine <=> Riboflavin. 2 6,7-Dimethyl-8-(D-ribityl)lumazine <=> Riboflavin + 5-Amino-6-(1-D-ribitylamino)uracil (R00066, EC 2.5.1.9). Catalysed by riboflavin synthase: 142522911.
* Riboflavin <=> FMN. ATP + Riboflavin <=> ADP + FMN (R00549, EC 2.7.1.26). Catalysed by riboflavin kinase / FMN hydrolase: 142553189.
* FMN <=> FAD. ATP + FMN <=> Diphosphate + FAD (R00161, EC 2.7.7.2). Catalysed by FAD synthetase: 142539393.
* 4-Hydroxybenzoate + all-trans-Polyprenyl diphosphate <=> 4-Hydroxy-3-polyprenylbenzoate. all-trans-Polyprenyl diphosphate + 4-Hydroxybenzoate <=> 4-Hydroxy-3-polyprenylbenzoate + Diphosphate (R05000, EC 2.5.1.39). Catalysed by 4-hydroxybenzoate polyprenyltransferase: 142556168.
* 2-Methoxy-6-all-trans-polyprenyl-1,4-benzoquinol <=> 5-Methoxy-2-methyl-3-(all-trans-polyprenyl)benzene-1,4-diol. S-Adenosyl-L-methionine + 2-Methoxy-6-all-trans-polyprenyl-1,4-benzoquinol <=> S-Adenosyl-L-homocysteine + 5-Methoxy-2-methyl-3-(all-trans-polyprenyl)benzene-1,4-diol (R09737, EC 2.1.1.201). Catalysed by 2-methoxy-6-polyprenyl-1,4-benzoquinol methylase: 142529889.
* D-Mannose 6-phosphate <=> D-Mannose 1-phosphate (R01818, EC 5.4.2.8). Catalysed by phosphomannomutase: 142549009.
* GDP-mannose <=> GDP-L-galactose (R00889, EC 5.1.3.18). Catalysed by GDP-D-mannose 3', 5'-epimerase: 142547725.
* L-Galactose <=> L-Galactono-1,4-lactone. L-Galactose + NAD+ <=> L-Galactono-1,4-lactone + NADH + H+ (R07675, EC 1.1.1.316). Catalysed by L-galactose dehydrogenase: 142531689.
* 4-(Cytidine 5'-diphospho)-2-C-methyl-D-erythritol <=> 2-Phospho-4-(cytidine 5'-diphospho)-2-C-methyl-D-erythritol. 4-(Cytidine 5'-diphospho)-2-C-methyl-D-erythritol + ATP <=> 2-Phospho-4-(cytidine 5'-diphospho)-2-C-methyl-D-erythritol + ADP (R05634, EC 2.7.1.148). Catalysed by 4-diphosphocytidyl-2-C-methyl-D-erythritol kinase: 142539254.
* Uroporphyrinogen III <=> Precorrin 2. 2 S-Adenosyl-L-methionine + Uroporphyrinogen III <=> 2 S-Adenosyl-L-homocysteine + Precorrin 2 (R03194, EC 2.1.1.107). Catalysed by uroporphyrin-III C-methyltransferase: 142553756.
* Sirohydrochlorin <=> Siroheme. Siroheme + 2 H+ <=> Fe2+ + Sirohydrochlorin (R02864, EC 4.99.1.4). Catalysed by sirohydrochlorin ferrochelatase: 142539568.
* Indoleglycerol phosphate <=> Indole. Indoleglycerol phosphate <=> Indole + D-Glyceraldehyde 3-phosphate (R02340, EC 4.2.1.20). Catalysed by tryptophan synthase alpha chain: 142544501; tryptophan synthase beta chain: 142543289.
* S-Adenosyl-L-methionine <=> Nicotianamine. 3 S-Adenosyl-L-methionine <=> 3 5'-Methylthioadenosine + Nicotianamine (R00075, EC 2.5.1.43). Catalysed by nicotianamine synthase: 142543414.
* 3-Methyl-2-oxobutanoic acid <=> 2-Dehydropantoate. 5,10-Methylenetetrahydrofolate + 3-Methyl-2-oxobutanoic acid + H2O <=> Tetrahydrofolate + 2-Dehydropantoate (R01226, EC 2.1.2.11). Catalysed by 3-methyl-2-oxobutanoate hydroxymethyltransferase: 142553873.
* (R)-Pantoate + beta-Alanine <=> Pantothenate. ATP + (R)-Pantoate + beta-Alanine <=> AMP + Diphosphate + Pantothenate (R02473, EC 6.3.2.1). Catalysed by pantoate--beta-alanine ligase: 142555249.
* Xanthoxin <=> Abscisic aldehyde. Xanthoxin + NAD+ <=> Abscisic aldehyde + NADH + H+ (R06954, EC 1.1.1.288). Catalysed by xanthoxin dehydrogenase: 142539428.
* Prephenate <=> Phenylpyruvate. Prephenate <=> Phenylpyruvate + H2O + CO2 (R01373, EC 4.2.1.51, 4.2.1.91). Catalysed by arogenate/prephenate dehydratase: 142526219.
* Phenylpyruvate <=> L-Phenylalanine. L-Phenylalanine + 2-Oxoglutarate <=> Phenylpyruvate + L-Glutamate (R00694, EC 2.6.1.1, 2.6.1.9). Catalysed by aspartate aminotransferase, chloroplastic: 142545117; histidinol-phosphate aminotransferase: 142518353; aspartate aminotransferase, cytoplasmic: 142518234, 142526833, 142526881; aspartate aminotransferase, mitochondrial: 142536085; bifunctional aspartate aminotransferase and glutamate/aspartate-prephenate aminotransferase: 142522519.
* S-Adenosyl-L-methionine <=> 1-Aminocyclopropane-1-carboxylate. S-Adenosyl-L-methionine <=> 1-Aminocyclopropane-1-carboxylate + 5'-Methylthioadenosine (R00179, EC 4.4.1.14). Catalysed by 1-aminocyclopropane-1-carboxylate synthase: 142505491, 142548254, 142555541.
* Homogentisate + all-trans-Nonaprenyl diphosphate <=> 2-Methyl-6-solanyl-1,4-benzoquinol. Homogentisate + all-trans-Nonaprenyl diphosphate <=> 2-Methyl-6-solanyl-1,4-benzoquinol + Diphosphate + CO2 (R08782, EC 2.5.1.117). Catalysed by homogentisate solanesyltransferase: 142545459.
* L-Glutamate + L-Cysteine => gamma-L-Glutamyl-L-cysteine. ATP + L-Glutamate + L-Cysteine <=> ADP + Orthophosphate + gamma-L-Glutamyl-L-cysteine (R00894, EC 6.3.2.2). Catalysed by glutamate---cysteine ligase: 142524226.
* Campest-4-en-3-one <=> 5alpha-Campestan-3-one. Campest-4-en-3-one + NADPH + H+ <=> 5alpha-Campestan-3-one + NADP+ (R07429, EC 1.3.1.22). Catalysed by steroid 5-alpha-reductase: 142540222.
* Campestanol <=> 6-Deoxocathasterone. Campestanol + Oxygen + [Reduced NADPH---hemoprotein reductase] <=> 6-Deoxocathasterone + [Oxidized NADPH---hemoprotein reductase] + H2O (R07454, EC 1.14.14.178). Catalysed by steroid 22S-hydroxylase: 142531597.
* 6-Deoxocathasterone <=> 6-Deoxoteasterone. 6-Deoxocathasterone + Oxygen <=> 6-Deoxoteasterone + H2O (R07448, EC 1.14.-.-). Catalysed by 3-epi-6-deoxocathasterone 23-monooxygenase: 142529944; 3-epi-6-deoxocathasterone 23-monooxygenase: 142528628.
* 6-Oxocampestanol <=> Cathasterone. 6-Oxocampestanol + Oxygen + NADPH <=> Cathasterone + NADP+ + H2O (R07430, EC 1.14.13.-). Catalysed by steroid 22S-hydroxylase: 142531597.
* Cathasterone <=> Teasterone. Cathasterone + Oxygen + Reduced acceptor <=> Teasterone + H2O + Acceptor (R07431, EC 1.14.-.-). Catalysed by 3-epi-6-deoxocathasterone 23-monooxygenase: 142529944; 3-epi-6-deoxocathasterone 23-monooxygenase: 142528628.
* Typhasterol <=> Castasterone. Typhasterol + NADPH + H+ + Oxygen <=> Castasterone + NADP+ + H2O (R07470, EC 1.14.-.-). Catalysed by typhasterol/6-deoxotyphasterol 2alpha-hydroxylase: 142542490.
* S-Farnesyl protein <=> Protein C-terminal S-farnesyl-L-cysteine. S-Farnesyl protein + H2O <=> Protein C-terminal S-farnesyl-L-cysteine + Peptide (R09845, EC 3.4.24.84). Catalysed by STE24 endopeptidase: 142530952, 142539480; intramembrane prenyl-peptidase: 142551850.
* Farnesylcysteine <=> 2-trans,6-trans-Farnesal. Farnesylcysteine + Oxygen + H2O <=> 2-trans,6-trans-Farnesal + L-Cysteine + Hydrogen peroxide (R09562, EC 1.8.3.5, 1.8.3.6). Catalysed by prenylcysteine oxidase / farnesylcysteine lyase: 142523203.
* Protein C-terminal S-farnesyl-L-cysteine <=> Protein C-terminal S-farnesyl-L-cysteine methyl ester. Protein C-terminal S-farnesyl-L-cysteine + Methanol <=> Protein C-terminal S-farnesyl-L-cysteine methyl ester + H2O (R09846, EC 3.1.1.-). Catalysed by prenylcysteine alpha-carboxyl methylesterase: 142531537, 142537038, 142539598.
* Lanosterol <=> 4,4-Dimethyl-5alpha-cholesta-8,14,24-trien-3beta-ol. Lanosterol + 6 Reduced ferredoxin + 6 H+ + 3 Oxygen <=> 4,4-Dimethyl-5alpha-cholesta-8,14,24-trien-3beta-ol + Formate + 6 Oxidized ferredoxin + 4 H2O (R12323, EC 1.14.15.36). Catalysed by sterol 14alpha-demethylase: 142532811.
* Acetyl-CoA + Oxaloacetate <=> Citrate. ATP + Citrate + CoA <=> ADP + Orthophosphate + Acetyl-CoA + Oxaloacetate (R00352, EC 2.3.3.8). Catalysed by ATP citrate (pro-S)-lyase: 142520663, 142531128, 142542153, 142543311, 142551336.
* Acetyl-CoA <=> Malonyl-CoA. ATP + Acetyl-CoA + HCO3- <=> ADP + Orthophosphate + Malonyl-CoA (R00742, EC 6.4.1.2). Catalysed by acetyl-CoA carboxylase, biotin carboxylase subunit: 142532190; acetyl-CoA carboxylase carboxyl transferase subunit beta: accD (77637848).
* Acetaldehyde <=> Acetate. Acetaldehyde + NAD+ + H2O <=> Acetate + NADH + H+ (R00710, EC 1.2.1.3). Catalysed by aldehyde dehydrogenase (NAD+): 142521909; aldehyde dehydrogenase family 7 member A1: 142531020.
* Acetate <=> Acetyl-CoA. ATP + Acetate + CoA <=> AMP + Diphosphate + Acetyl-CoA (R00235, EC 6.2.1.1). Catalysed by acetyl-CoA synthetase: 142549921; acetate/butyrate---CoA ligase: 142517770.
* Propanoyl-CoA + Acetyl-CoA <=> 2-Methylacetoacetyl-CoA. Propanoyl-CoA + Acetyl-CoA <=> CoA + 2-Methylacetoacetyl-CoA (R00927, EC 2.3.1.16). Catalysed by acetyl-CoA acyltransferase 1: 142545288.
* cis-beta-D-Glucosyl-2-hydroxycinnamate <=> cis-2-Hydroxycinnamate. cis-beta-D-Glucosyl-2-hydroxycinnamate + H2O <=> cis-2-Hydroxycinnamate + D-Glucose (R04998, EC 3.2.1.21). Catalysed by beta-glucosidase: 142523728, 142531822, 142546881; beta-glucosidase: 142529728, 142531524, 142545982, 142553596.
* p-Coumaroyl-CoA <=> p-Coumaroyl quinic acid. p-Coumaroyl-CoA + Quinate <=> CoA + p-Coumaroyl quinic acid (R07432, EC 2.3.1.133). Catalysed by shikimate O-hydroxycinnamoyltransferase: 142506261.
* Caffeoyl-CoA <=> Chlorogenate. Caffeoyl-CoA + Quinate <=> CoA + Chlorogenate (R01945, EC 2.3.1.133). Catalysed by shikimate O-hydroxycinnamoyltransferase: 142506261.
* Very-long-chain acyl-CoA + Malonyl-CoA <=> Very-long-chain 3-oxoacyl-CoA. Very-long-chain acyl-CoA + Malonyl-CoA <=> Very-long-chain 3-oxoacyl-CoA + CO2 + CoA (R10825, EC 2.3.1.199). Catalysed by 3-ketoacyl-CoA synthase: 142518281, 142531140, 142531514.
* 4-Hydroxybenzoate + all-trans-Nonaprenyl diphosphate <=> 3-Nonaprenyl-4-hydroxybenzoate. all-trans-Nonaprenyl diphosphate + 4-Hydroxybenzoate <=> Diphosphate + 3-Nonaprenyl-4-hydroxybenzoate (R07273, EC 2.5.1.39). Catalysed by 4-hydroxybenzoate polyprenyltransferase: 142556168.
* 9(S)-HPOT <=> 9,10-EOT. 9(S)-HPOT <=> 9,10-EOT + H2O (R07865, EC 4.2.1.92). Catalysed by hydroperoxide dehydratase: 142524040, 142531878.
* Mandelonitrile <=> Hydrogen cyanide. Mandelonitrile <=> Hydrogen cyanide + Benzaldehyde (R01767, EC 4.1.2.10). Catalysed by (R)-mandelonitrile lyase: 142556727.
* L-Cysteine + Hydrogen cyanide <=> 3-Cyano-L-alanine. L-Cysteine + Hydrogen cyanide <=> Hydrogen sulfide + 3-Cyano-L-alanine (R03524, EC 4.4.1.9). Catalysed by L-3-cyanoalanine synthase/ cysteine synthase: 142518850.
* 3-Cyano-L-alanine <=> L-Aspartate. 3-Cyano-L-alanine + 2 H2O <=> L-Aspartate + Ammonia (R00486, EC 3.5.5.4). Catalysed by beta-cyano-L-alanine hydratase/nitrilase: 142539220.
* L-Aspartate <=> Oxaloacetate. L-Aspartate + 2-Oxoglutarate <=> Oxaloacetate + L-Glutamate (R00355, EC 2.6.1.1). Catalysed by aspartate aminotransferase, chloroplastic: 142545117; aspartate aminotransferase, cytoplasmic: 142518234, 142526833, 142526881; aspartate aminotransferase, mitochondrial: 142536085.
* Oxaloacetate <=> Phosphoenolpyruvate. ATP + Oxaloacetate <=> ADP + Phosphoenolpyruvate + CO2 (R00341, EC 4.1.1.49). Catalysed by phosphoenolpyruvate carboxykinase (ATP): 142546625, 142551446.
* Pyruvate <=> Phosphoenolpyruvate. ATP + Pyruvate <=> ADP + Phosphoenolpyruvate (R00200, EC 2.7.1.40). Catalysed by pyruvate kinase: 142517952, 142524725, 142526399, 142526606, 142530939, 142532734, 142532871, 142540149, 142540167, 142542949, 142548513, 142554070, 142555608.
* Pyruvate <=> Acetyl-CoA. Pyruvate + CoA + NAD+ <=> Acetyl-CoA + CO2 + NADH + H+ (R00209, EC 1.2.1.104). Catalysed by dihydrolipoyl dehydrogenase: 142528050, 142547304, 142551344; pyruvate dehydrogenase E2 component (dihydrolipoyllysine-residue acetyltransferase): 142532635.
* Phenylacetothiohydroximate <=> Benzyl-desulfoglucosinolate. UDP-glucose + Phenylacetothiohydroximate <=> UDP + Desulfoglucotropeolin (R03213, EC 2.4.1.195). Catalysed by N-hydroxythioamide S-beta-glucosyltransferase: 142525408.
* Caffeate <=> Ferulate. S-Adenosyl-L-methionine + Caffeate <=> S-Adenosyl-L-homocysteine + Ferulate (R03366, EC 2.1.1.68). Catalysed by caffeic acid 3-O-methyltransferase / acetylserotonin O-methyltransferase / flavone 3'-O-methyltransferase: 142524122, 142526410, 142532059, 142533018, 142534064, 142535430.
* 5-Hydroxyconiferyl alcohol <=> Sinapyl alcohol. 5-Hydroxyconiferyl alcohol + S-Adenosyl-L-methionine <=> Sinapyl alcohol + S-Adenosyl-L-homocysteine (R06577, EC 2.1.1.68). Catalysed by caffeic acid 3-O-methyltransferase / acetylserotonin O-methyltransferase / flavone 3'-O-methyltransferase: 142524122, 142526410, 142532059, 142533018, 142534064, 142535430.
* Sinapyl alcohol <=> Syringyl lignin (R03919, EC 1.11.1.7). Catalysed by peroxidase: 142504791, 142531208, 142541438, 142554534; peroxiredoxin 6: 142550887.
* 5-Hydroxyferuloyl-CoA <=> Sinapoyl-CoA. 5-Hydroxyferuloyl-CoA + S-Adenosyl-L-methionine <=> Sinapoyl-CoA + S-Adenosyl-L-homocysteine (R06578, EC 2.1.1.104). Catalysed by caffeoyl-CoA O-methyltransferase: 142505563, 142539878.
* Scopoletin <=> Scopolin. UDP-glucose + Scopoletin <=> UDP + Scopolin (R03594, EC 2.4.1.128). Catalysed by scopoletin glucosyltransferase: 142531512, 142539880, 142539881.
* 5-Hydroxyferulic acid <=> Sinapate. S-Adenosyl-L-methionine + 5-Hydroxyferulic acid <=> S-Adenosyl-L-homocysteine + Sinapate (R02379, EC 2.1.1.68). Catalysed by caffeic acid 3-O-methyltransferase / acetylserotonin O-methyltransferase / flavone 3'-O-methyltransferase: 142524122, 142526410, 142532059, 142533018, 142534064, 142535430.
* Ferulate <=> 4-Hydroxy-3-methoxy-benzaldehyde. Ferulate + H2O <=> 4-Hydroxy-3-methoxy-benzaldehyde + Acetate (R13324, EC 4.1.2.65). Catalysed by vanillin synthease: 142504846.
* L-Tyrosine <=> 3,4-Dihydroxy-L-phenylalanine. Oxygen + 2 L-Tyrosine <=> 2 3,4-Dihydroxy-L-phenylalanine (R00031, EC 1.10.3.1). Catalysed by polyphenol oxidase: 142527553, 142533347.
* 3,4-Dihydroxy-L-phenylalanine <=> Dopamine. 3,4-Dihydroxy-L-phenylalanine <=> Dopamine + CO2 (R02080, EC 4.1.1.28). Catalysed by aromatic-L-amino-acid/L-tryptophan decarboxylase: 142542545, 142545171, 142555960.
* Dopamine <=> 3,4-Dihydroxyphenylacetaldehyde. Dopamine + H2O + Oxygen <=> 3,4-Dihydroxyphenylacetaldehyde + Ammonia + Hydrogen peroxide (R04300, EC 1.4.3.21). Catalysed by primary-amine oxidase: 142526283, 142526818.
* L-Tyrosine <=> 3-(4-Hydroxyphenyl)pyruvate. L-Tyrosine + 2-Oxoglutarate <=> 3-(4-Hydroxyphenyl)pyruvate + L-Glutamate (R00734, EC 2.6.1.1, 2.6.1.9). Catalysed by aspartate aminotransferase, chloroplastic: 142545117; histidinol-phosphate aminotransferase: 142518353; aspartate aminotransferase, cytoplasmic: 142518234, 142526833, 142526881; aspartate aminotransferase, mitochondrial: 142536085; bifunctional aspartate aminotransferase and glutamate/aspartate-prephenate aminotransferase: 142522519.
* L-Tyrosine <=> Tyramine. L-Tyrosine <=> Tyramine + CO2 (R00736, EC 4.1.1.28). Catalysed by aromatic-L-amino-acid/L-tryptophan decarboxylase: 142542545, 142545171, 142555960.
* Caffeyl alcohol <=> Coniferyl alcohol. Caffeyl alcohol + S-Adenosyl-L-methionine <=> Coniferyl alcohol + S-Adenosyl-L-homocysteine (R06575, EC 2.1.1.68). Catalysed by caffeic acid 3-O-methyltransferase / acetylserotonin O-methyltransferase / flavone 3'-O-methyltransferase: 142524122, 142526410, 142532059, 142533018, 142534064, 142535430.
* Coniferyl alcohol <=> Coniferin. UDP-glucose + Coniferyl alcohol <=> UDP + Coniferin (R02594, EC 2.4.1.111). Catalysed by coniferyl-alcohol glucosyltransferase: 142515213, 142522708, 142536924.
* Coniferyl alcohol <=> Guaiacyl lignin (R02596, EC 1.11.1.7). Catalysed by peroxidase: 142504791, 142531208, 142541438, 142554534; peroxiredoxin 6: 142550887.
* Caffeic aldehyde <=> Coniferyl aldehyde. Caffeic aldehyde + S-Adenosyl-L-methionine <=> Coniferyl aldehyde + S-Adenosyl-L-homocysteine (R06574, EC 2.1.1.68). Catalysed by caffeic acid 3-O-methyltransferase / acetylserotonin O-methyltransferase / flavone 3'-O-methyltransferase: 142524122, 142526410, 142532059, 142533018, 142534064, 142535430.
* 4-Coumaryl alcohol <=> 4-Hydroxycinnamyl alcohol 4-D-glucoside. UDP-glucose + 4-Coumaryl alcohol <=> UDP + 4-Hydroxycinnamyl alcohol 4-D-glucoside (R04005, EC 2.4.1.111). Catalysed by coniferyl-alcohol glucosyltransferase: 142515213, 142522708, 142536924.
* 4-Coumaryl alcohol <=> p-Hydroxyphenyl lignin (R04007, EC 1.11.1.7). Catalysed by peroxidase: 142504791, 142531208, 142541438, 142554534; peroxiredoxin 6: 142550887.
* 5-O-Caffeoylshikimic acid <=> Caffeate. 5-O-Caffeoylshikimic acid + H2O <=> Caffeate + Shikimate (R10701, EC 3.1.1.-). Catalysed by caffeoylshikimate esterase: 142504437, 142522570, 142529879, 142531905, 142539378, 142549295.
* Geranylgeranyl diphosphate <=> (E,E)-Geranyllinalool. Geranylgeranyl diphosphate + H2O <=> (E,E)-Geranyllinalool + Diphosphate (R10533, EC 4.2.3.144). Catalysed by geranyllinalool synthase: 142522661.
* Dimethylallyl diphosphate <=> N6-(delta2-Isopentenyl)-adenosine 5'-monophosphate. Dimethylallyl diphosphate + AMP <=> Diphosphate + N6-(delta2-Isopentenyl)-adenosine 5'-monophosphate (R04038, EC 2.5.1.27). Catalysed by adenylate dimethylallyltransferase (cytokinin synthase): 142529027, 142538547.
* N6-(delta2-Isopentenyl)-adenosine 5'-monophosphate <=> trans-Zeatin riboside monophosphate. N6-(delta2-Isopentenyl)-adenosine 5'-monophosphate + [Reduced NADPH---hemoprotein reductase] + Oxygen <=> trans-Zeatin riboside monophosphate + [Oxidized NADPH---hemoprotein reductase] + H2O (R08055). Catalysed by cytokinin trans-hydroxylase: 142532075.
* Dihydrozeatin <=> Dihydrozeatin-O-glucoside. Dihydrozeatin + UDP-glucose <=> Dihydrozeatin-O-glucoside + UDP (R08076, EC 2.4.1.-). Catalysed by UDP-glucosyltransferase 73C: 142526874, 142526882, 142526890, 142529663, 142529670, 142530136.
* Dimethylallyl diphosphate <=> Isopentenyladenosine-5'-triphosphate. Dimethylallyl diphosphate + ATP <=> Isopentenyladenosine-5'-triphosphate + Diphosphate (R08051, EC 2.5.1.112). Catalysed by adenylate dimethylallyltransferase (cytokinin synthase): 142529027, 142538547.
* Isopentenyladenosine-5'-triphosphate <=> trans-Zeatin riboside triphosphate. Isopentenyladenosine-5'-triphosphate + [Reduced NADPH---hemoprotein reductase] + Oxygen <=> trans-Zeatin riboside triphosphate + [Oxidized NADPH---hemoprotein reductase] + H2O (R08053). Catalysed by cytokinin trans-hydroxylase: 142532075.
* L-Glutamate <=> 2-Oxoglutarate. 2 L-Glutamate + NAD+ <=> L-Glutamine + 2-Oxoglutarate + NADH + H+ (R00093, EC 1.4.1.14). Catalysed by glutamate synthase (NADH): 142530376.
* 2-Oxoglutarate <=> Succinyl-CoA. 2-Oxoglutarate + CoA + NAD+ <=> Succinyl-CoA + CO2 + NADH + H+ (R08549, EC 1.2.1.105). Catalysed by dihydrolipoyl dehydrogenase: 142528050, 142547304, 142551344.
* N-Acetyl-L-glutamate <=> N-Acetyl-L-glutamate 5-phosphate. ATP + N-Acetyl-L-glutamate <=> ADP + N-Acetyl-L-glutamate 5-phosphate (R02649, EC 2.7.2.8). Catalysed by acetylglutamate kinase: 142531446.
* Protoporphyrin <=> Magnesium protoporphyrin. ATP + Protoporphyrin + Magnesium cation + H2O <=> ADP + Orthophosphate + Magnesium protoporphyrin + 2 H+ (R03877, EC 6.6.1.1). Catalysed by magnesium chelatase subunit H: 142505329; magnesium chelatase subunit D: 142539270.
* Magnesium protoporphyrin <=> Magnesium protoporphyrin monomethyl ester. S-Adenosyl-L-methionine + Magnesium protoporphyrin <=> S-Adenosyl-L-homocysteine + Magnesium protoporphyrin monomethyl ester (R04237, EC 2.1.1.11). Catalysed by magnesium-protoporphyrin O-methyltransferase: 142553168.
* Heme <=> Heme O. Heme + H2O + trans,trans-Farnesyl diphosphate <=> Heme O + Diphosphate (R07411, EC 2.5.1.141). Catalysed by heme o synthase: 142546861.
* 3-Phospho-D-glycerate <=> 3-Phospho-D-glyceroyl phosphate. ATP + 3-Phospho-D-glycerate <=> ADP + 3-Phospho-D-glyceroyl phosphate (R01512, EC 2.7.2.3). Catalysed by phosphoglycerate kinase: 142528629, 142540644, 142542704, 142542705, 142549964, 142555824.
* 3-Phospho-D-glycerate <=> 3-Phosphonooxypyruvate. 3-Phospho-D-glycerate + NAD+ <=> 3-Phosphonooxypyruvate + NADH + H+ (R01513, EC 1.1.1.95). Catalysed by D-3-phosphoglycerate dehydrogenase / 2-oxoglutarate reductase: 142526952, 142530413, 142545967.
* 2-(2'-Methylthio)ethylmalic acid <=> 3-(2'-Methylthio)ethylmalic acid (R08620, EC 4.2.1.170). Catalysed by 3-isopropylmalate/(R)-2-methylmalate dehydratase large subunit: 142518106.
* 4-Methylthiobutylthiohydroximate <=> 3-Methylthiopropyl-desulfoglucosinolate. 4-Methylthiobutylthiohydroximate + UDP-glucose <=> 3-Methylthiopropyl-desulfoglucosinolate + UDP (R08668, EC 2.4.1.195). Catalysed by N-hydroxythioamide S-beta-glucosyltransferase: 142525408.
* 2-Phospho-D-glycerate <=> Phosphoenolpyruvate. 2-Phospho-D-glycerate <=> Phosphoenolpyruvate + H2O (R00658, EC 4.2.1.11). Catalysed by enolase 1/2/3: 142520062, 142526824, 142527038, 142528882, 142549608.
* 2-Phospho-D-glycerate <=> 3-Phospho-D-glycerate (R01518, EC 5.4.2.11). Catalysed by 2,3-bisphosphoglycerate-dependent phosphoglycerate mutase: 142520547, 142531700, 142534814, 142552829.
* ATP + Glycerol <=> ADP + sn-Glycerol 3-phosphate (R00847, EC 2.7.1.30). Catalysed by glycerol kinase: 142520611, 142529314.
* Links sn-Glycerol 3-phosphate and Glycerol. sn-Glycerol 3-phosphate + H2O <=> Glycerol + Orthophosphate (R00841, EC 3.1.3.21). Catalysed by (DL)-glycerol-3-phosphatase: 142505653.
* ADP <=> ATP. ATP + H2O <=> ADP + Orthophosphate (R00086, EC 3.6.1.15, 3.6.1.5). Catalysed by apyrase: 142552623; nucleoside-triphosphatase: 142523301; apyrase: 142555104.
* Links D-Glyceraldehyde and D-Glycerate. D-Glyceraldehyde + NAD+ + H2O <=> D-Glycerate + NADH + H+ (R01752, EC 1.2.1.3). Catalysed by aldehyde dehydrogenase (NAD+): 142521909; aldehyde dehydrogenase family 7 member A1: 142531020.
* 1,2-Diacyl-sn-glycerol <=> Phosphatidate. Phosphatidate + H2O <=> 1,2-Diacyl-sn-glycerol + Orthophosphate (R02239, EC 3.1.3.4). Catalysed by phosphatidate phosphatase LPIN: 142546353; diacylglycerol diphosphate phosphatase / phosphatidate phosphatase: 142536942, 142554539.
* Phosphatidylethanolamine <=> Phosphatidate. Phosphatidylethanolamine + H2O <=> Ethanolamine + Phosphatidate (R02051, EC 3.1.4.4). Catalysed by phospholipase D1/2: 142520664, 142531772, 142546139; phospholipase D3/4: 142517820.
* Phosphatidylcholine <=> Phosphatidate. Phosphatidylcholine + H2O <=> Phosphatidate + Choline (R01310, EC 3.1.4.4). Catalysed by phospholipase D1/2: 142520664, 142531772, 142546139; phospholipase D3/4: 142517820.
* Phosphatidate <=> 1-Acyl-sn-glycerol 3-phosphate. Phosphatidate + CoA <=> 1-Acyl-sn-glycerol 3-phosphate + Acyl-CoA (R02241, EC 2.3.1.51). Catalysed by lysocardiolipin and lysophospholipid acyltransferase: 142520685; lysophospholipid acyltransferase: 142545354.
* Phosphatidylcholine <=> 1,2-Diacyl-sn-glycerol. Phosphatidylcholine + H2O <=> 1,2-Diacyl-sn-glycerol + Choline phosphate (R01312, EC 3.1.4.3). Catalysed by phospholipase C: 142528048, 142528075, 142553148, 142555204.
* Links Triacylglycerol and 1,2-Diacyl-sn-glycerol. Triacylglycerol + CoA <=> 1,2-Diacyl-sn-glycerol + Acyl-CoA (R02251, EC 2.3.1.20). Catalysed by diacylglycerol O-acyltransferase 1: 142528393.
* Links 1,2-Diacyl-sn-glycerol and Sulfoquinovosyldiacylglycerol. UDP-6-sulfoquinovose + 1,2-Diacyl-sn-glycerol <=> Sulfoquinovosyldiacylglycerol + UDP (R06867). Catalysed by sulfoquinovosyltransferase: 142525773, 142529199, 142540233, 142548598.
* Phosphatidylcholine <=> (9Z,12Z,15Z)-Octadecatrienoic acid. Phosphatidylcholine + H2O <=> 1-Acyl-sn-glycero-3-phosphocholine + (9Z,12Z,15Z)-Octadecatrienoic acid (R07859, EC 3.1.1.4). Catalysed by secretory phospholipase A2: 142526978.
* Phosphatidylcholine <=> (9Z,12Z,15Z)-Octadecatrienoic acid. Phosphatidylcholine + H2O <=> 2-Acyl-sn-glycero-3-phosphocholine + (9Z,12Z,15Z)-Octadecatrienoic acid (R07860, EC 3.1.1.32). Catalysed by phospholipase A1: 142519086, 142527456; phospholipase A1: 142536943.
* Phosphatidylethanolamine <=> 1,2-Diacyl-sn-glycerol. Phosphatidylethanolamine + H2O <=> 1,2-Diacyl-sn-glycerol + Ethanolamine phosphate (R02052, EC 3.1.4.3, 3.1.4.62). Catalysed by phospholipase C: 142528048, 142528075, 142553148, 142555204; ceramide phosphoethanolamine synthase / phosphatidylethanolamine phospholipase C: 142548588.
* Phosphatidylethanolamine <=> 1,2-Diacyl-sn-glycerol. CDP-ethanolamine + 1,2-Diacyl-sn-glycerol <=> CMP + Phosphatidylethanolamine (R02057, EC 2.7.8.1). Catalysed by ethanolaminephosphotransferase: 142543549.
* ADP <=> ATP. ATP + NDP <=> ADP + Nucleoside triphosphate (R00331, EC 2.7.4.6). Catalysed by nucleoside-diphosphate kinase: 142542373.
* N-Acetyl-L-glutamate 5-semialdehyde <=> N-Acetyl-L-glutamate 5-phosphate. N-Acetyl-L-glutamate 5-semialdehyde + Orthophosphate + NADP+ <=> N-Acetyl-L-glutamate 5-phosphate + NADPH + H+ (R03443, EC 1.2.1.38). Catalysed by N-acetyl-gamma-glutamyl-phosphate reductase: 142554169.
* N-Methylputrescine <=> 1-Methylpyrrolinium. N-Methylputrescine + Oxygen + H+ <=> 1-Methylpyrrolinium + Hydrogen peroxide + Ammonia (R04027, EC 1.4.3.21). Catalysed by primary-amine oxidase: 142526283, 142526818.
* sn-Glycerol 3-phosphate <=> Glycerone phosphate. sn-Glycerol 3-phosphate + NAD+ <=> Glycerone phosphate + NADH + H+ (R00842, EC 1.1.1.8). Catalysed by glycerol-3-phosphate dehydrogenase (NAD+): 142530966.
* sn-Glycerol 3-phosphate <=> Glycerone phosphate. sn-Glycerol 3-phosphate + FAD <=> Glycerone phosphate + FADH2 (R00848, EC 1.1.5.3). Catalysed by glycerol-3-phosphate dehydrogenase: 142537663.
* sn-Glycerol 3-phosphate <=> 1-Acyl-sn-glycerol 3-phosphate. sn-Glycerol 3-phosphate + Acyl-CoA <=> 1-Acyl-sn-glycerol 3-phosphate + CoA (R00851, EC 2.3.1.15). Catalysed by glycerol-3-phosphate acyltransferase: 142526526.
* sn-Glycerol 3-phosphate <=> 2-Acyl-sn-glycerol 3-phosphate. sn-Glycerol 3-phosphate + Acyl-CoA <=> 2-Acyl-sn-glycerol 3-phosphate + CoA (R06872, EC 2.3.1.198). Catalysed by glycerol-3-phosphate acyltransferase: 142526526.
* 3,4-Dihydroxy-5-polyprenylbenzoate <=> 3-Methoxy-4-hydroxy-5-polyprenylbenzoate. 3,4-Dihydroxy-5-polyprenylbenzoate + S-Adenosyl-L-methionine <=> 3-Methoxy-4-hydroxy-5-polyprenylbenzoate + S-Adenosyl-L-homocysteine (R08771, EC 2.1.1.114). Catalysed by polyprenyldihydroxybenzoate methyltransferase / 3-demethylubiquinol 3-O-methyltransferase: 142518746.
* 3-Methoxy-4-hydroxy-5-polyprenylbenzoate <=> 2-Polyprenyl-6-methoxyphenol. 3-Methoxy-4-hydroxy-5-polyprenylbenzoate <=> 2-Polyprenyl-6-methoxyphenol + CO2 (R08772, EC 4.1.1.130). Catalysed by 4-hydroxy-3-methoxy-5-polyprenylbenzoate decarboxylase: 142556216.
* 2-Polyprenyl-6-methoxy-1,4-benzoquinone <=> 2-Polyprenyl-3-methyl-6-methoxy-1,4-benzoquinone. 2-Polyprenyl-6-methoxy-1,4-benzoquinone + S-Adenosyl-L-methionine <=> 2-Polyprenyl-3-methyl-6-methoxy-1,4-benzoquinone + S-Adenosyl-L-homocysteine (R08774). Catalysed by 2-methoxy-6-polyprenyl-1,4-benzoquinol methylase: 142529889.
* 2-Polyprenyl-3-methyl-5-hydroxy-6-methoxy-1,4-benzoquinone <=> Ubiquinone. 2-Polyprenyl-3-methyl-5-hydroxy-6-methoxy-1,4-benzoquinone + S-Adenosyl-L-methionine <=> Ubiquinone + S-Adenosyl-L-homocysteine (R08781, EC 2.1.1.64). Catalysed by polyprenyldihydroxybenzoate methyltransferase / 3-demethylubiquinol 3-O-methyltransferase: 142518746.
* Indolylmethylthiohydroximate <=> Indolylmethyl-desulfoglucosinolate. Indolylmethylthiohydroximate + UDP-glucose <=> Indolylmethyl-desulfoglucosinolate + UDP (R08164, EC 2.4.1.195). Catalysed by N-hydroxythioamide S-beta-glucosyltransferase: 142525408.
* D-Fructose 6-phosphate <=> D-Fructose 1,6-bisphosphate. ATP + D-Fructose 6-phosphate <=> ADP + D-Fructose 1,6-bisphosphate (R00756, EC 2.7.1.11). Catalysed by 6-phosphofructokinase 1: 142524316, 142540633, 142548986, 142555477.
